A KEGG organism pathway
Organism: Rhodovulum sp. MB263 (Prokaryotes > Bacteria > Alphaproteobacteria > Rhodovulum)
The steps and any description are KEGG's general ones. This genome's genes are matched to them by orthology.

## Reaction sequence 1
(1) Acetyl-CoA + Oxaloacetate <=> Citrate. Citrate + CoA <=> Acetyl-CoA + H2O + Oxaloacetate (R00351, EC 2.3.3.1). Catalysed by citrate synthase: B5V46_07495.
(2) Citrate <=> Isocitrate. Citrate <=> cis-Aconitate + H2O (R01325, EC 4.2.1.3). Catalysed by aconitate hydratase: B5V46_05600. Then: Isocitrate <=> cis-Aconitate + H2O (R01900, EC 4.2.1.3). Catalysed by aconitate hydratase: B5V46_05600. Alternatively: Citrate <=> Isocitrate (R01324, EC 4.2.1.3). Catalysed by aconitate hydratase: B5V46_05600.
(3) Isocitrate => 2-Oxoglutarate. Isocitrate + NADP+ <=> Oxalosuccinate + NADPH + H+ (R01899, EC 1.1.1.42). Catalysed by isocitrate dehydrogenase: B5V46_07625. Then: Oxalosuccinate <=> 2-Oxoglutarate + CO2 (R00268, EC 1.1.1.42). Catalysed by isocitrate dehydrogenase: B5V46_07625. Alternatively: Isocitrate + NADP+ <=> 2-Oxoglutarate + CO2 + NADPH + H+ (R00267, EC 1.1.1.42). Catalysed by isocitrate dehydrogenase: B5V46_07625.
(4) 2-Oxoglutarate + Enzyme N6-(lipoyl)lysine => [Dihydrolipoyllysine-residue succinyltransferase] S-succinyldihydrolipoyllysine. 2-Oxoglutarate + Thiamin diphosphate <=> 3-Carboxy-1-hydroxypropyl-ThPP + CO2 (R00621, EC 1.2.4.2). Catalysed by 2-oxoglutarate dehydrogenase E1 component: B5V46_14575. Then: 3-Carboxy-1-hydroxypropyl-ThPP + Enzyme N6-(lipoyl)lysine <=> [Dihydrolipoyllysine-residue succinyltransferase] S-succinyldihydrolipoyllysine + Thiamin diphosphate (R03316, EC 1.2.4.2). Catalysed by 2-oxoglutarate dehydrogenase E1 component: B5V46_14575. Alternatively: 2-Oxoglutarate + Enzyme N6-(lipoyl)lysine <=> [Dihydrolipoyllysine-residue succinyltransferase] S-succinyldihydrolipoyllysine + CO2 (R01700, EC 1.2.4.2). Catalysed by 2-oxoglutarate dehydrogenase E1 component: B5V46_14575.
(5) [Dihydrolipoyllysine-residue succinyltransferase] S-succinyldihydrolipoyllysine <=> Succinyl-CoA + Enzyme N6-(dihydrolipoyl)lysine. Succinyl-CoA + Enzyme N6-(dihydrolipoyl)lysine <=> CoA + [Dihydrolipoyllysine-residue succinyltransferase] S-succinyldihydrolipoyllysine (R02570, EC 2.3.1.61). Catalysed by 2-oxoglutarate dehydrogenase E2 component (dihydrolipoamide succinyltransferase): B5V46_14580.
(6) Enzyme N6-(dihydrolipoyl)lysine <=> Enzyme N6-(lipoyl)lysine. Enzyme N6-(dihydrolipoyl)lysine + NAD+ <=> Enzyme N6-(lipoyl)lysine + NADH + H+ (R07618, EC 1.8.1.4). Catalysed by dihydrolipoyl dehydrogenase: B5V46_10055, B5V46_14600.
(7) Succinyl-CoA <=> Succinate. ATP + Succinate + CoA <=> ADP + Orthophosphate + Succinyl-CoA (R00405, EC 6.2.1.5). Catalysed by succinyl-CoA synthetase alpha subunit: B5V46_14565; succinyl-CoA synthetase beta subunit: B5V46_14560. Alternatively: Succinyl-CoA + Acetate <=> Acetyl-CoA + Succinate (R10343, EC 2.8.3.18). Catalysed by succinyl-CoA:acetate CoA-transferase: B5V46_13530.
(8) Succinate <=> Fumarate. Quinone + Succinate <=> Hydroquinone + Fumarate (R02164, EC 1.3.5.1). Catalysed by succinate dehydrogenase flavoprotein subunit: B5V46_04510; succinate dehydrogenase iron-sulfur subunit: B5V46_04525; succinate dehydrogenase cytochrome b subunit: B5V46_04500; succinate dehydrogenase membrane anchor subunit: B5V46_04505.
(9) Fumarate <=> (S)-Malate. (S)-Malate <=> Fumarate + H2O (R01082, EC 4.2.1.2). Catalysed by fumarate hydratase, class II: B5V46_14150.
(10) (S)-Malate <=> Oxaloacetate. (S)-Malate + NAD+ <=> Oxaloacetate + NADH + H+ (R00342, EC 1.1.1.37). Catalysed by malate dehydrogenase: B5V46_04460.

## Reaction sequence 2
(1) Pyruvate + Thiamin diphosphate => 2-(alpha-Hydroxyethyl)thiamine diphosphate. Pyruvate + Thiamin diphosphate <=> 2-(alpha-Hydroxyethyl)thiamine diphosphate + CO2 (R00014, EC 1.2.4.1). Catalysed by pyruvate dehydrogenase E1 component subunit alpha: B5V46_11570; pyruvate dehydrogenase E1 component subunit beta: B5V46_11575.
(2) 2-(alpha-Hydroxyethyl)thiamine diphosphate + Enzyme N6-(lipoyl)lysine <=> [Dihydrolipoyllysine-residue acetyltransferase] S-acetyldihydrolipoyllysine + Thiamin diphosphate (R03270, EC 1.2.4.1). Catalysed by pyruvate dehydrogenase E1 component subunit alpha: B5V46_11570; pyruvate dehydrogenase E1 component subunit beta: B5V46_11575.
(3) [Dihydrolipoyllysine-residue acetyltransferase] S-acetyldihydrolipoyllysine <=> Acetyl-CoA + Enzyme N6-(dihydrolipoyl)lysine. Acetyl-CoA + Enzyme N6-(dihydrolipoyl)lysine <=> CoA + [Dihydrolipoyllysine-residue acetyltransferase] S-acetyldihydrolipoyllysine (R02569, EC 2.3.1.12). Catalysed by pyruvate dehydrogenase E2 component (dihydrolipoyllysine-residue acetyltransferase): B5V46_11580, B5V46_18675.
  Alternative to steps 1-3: Pyruvate => Acetyl-CoA. Pyruvate + CoA + NAD+ <=> Acetyl-CoA + CO2 + NADH + H+ (R00209, EC 1.2.1.104). Catalysed by pyruvate dehydrogenase E1 component subunit alpha: B5V46_11570; pyruvate dehydrogenase E1 component subunit beta: B5V46_11575; dihydrolipoyl dehydrogenase: B5V46_10055, B5V46_14600; pyruvate dehydrogenase E2 component (dihydrolipoyllysine-residue acetyltransferase): B5V46_11580, B5V46_18675.
(4) Enzyme N6-(dihydrolipoyl)lysine <=> Enzyme N6-(lipoyl)lysine. Reaction R07618 (B5V46_10055, B5V46_14600), as in step 6 of reaction sequence 1.

## Further reactions
  Oxaloacetate => Phosphoenolpyruvate. ATP + Oxaloacetate <=> ADP + Phosphoenolpyruvate + CO2 (R00341, EC 4.1.1.49). Catalysed by phosphoenolpyruvate carboxykinase (ATP): B5V46_16390.
  Pyruvate => Oxaloacetate. ATP + Pyruvate + HCO3- <=> ADP + Orthophosphate + Oxaloacetate (R00344, EC 6.4.1.1). Catalysed by pyruvate carboxylase: B5V46_12780.

## Compounds on the reference map, across all species
Pyruvate; Acetyl-CoA; 2-Oxoglutarate; Oxaloacetate; Succinate; Thiamin diphosphate; Phosphoenolpyruvate; Succinyl-CoA; Fumarate; (S)-Malate; Citrate; Isocitrate; cis-Aconitate; 2-(alpha-Hydroxyethyl)thiamine diphosphate; Oxalosuccinate; 3-Carboxy-1-hydroxypropyl-ThPP; Enzyme N6-(lipoyl)lysine; Enzyme N6-(dihydrolipoyl)lysine; [Dihydrolipoyllysine-residue succinyltransferase] S-succinyldihydrolipoyllysine; [Dihydrolipoyllysine-residue acetyltransferase] S-acetyldihydrolipoyllysine

This pathway is Citrate cycle (TCA cycle) - Rhodovulum sp. MB263.
KEGG pathway rhm00020
Class: Metabolism > Carbohydrate metabolism

The citrate cycle (TCA cycle, Krebs cycle) is an important aerobic pathway for the final steps of the oxidation of carbohydrates and fatty acids. The cycle starts with acetyl-CoA, the activated form of acetate, derived from glycolysis and pyruvate oxidation for carbohydrates and from beta oxidation of fatty acids. The two-carbon acetyl group in acetyl-CoA is transferred to the four-carbon compound of oxaloacetate to form the six-carbon compound of citrate. In a series of reactions two carbons in citrate are oxidized to CO2 and the reaction pathway supplies NADH for use in the oxidative phosphorylation and other metabolic processes. The pathway also supplies important precursor metabolites including 2-oxoglutarate. At the end of the cycle the remaining four-carbon part is transformed back to oxaloacetate. According to the genome sequence data, many organisms seem to lack genes for the full cycle, but contain genes for specific segments.

## Modules complete in this genome
  Citrate cycle, first carbon oxidation, oxaloacetate => 2-oxoglutarate (M00010)
  Citrate cycle, second carbon oxidation, 2-oxoglutarate => oxaloacetate (M00011)
  Gluconeogenesis, oxaloacetate => fructose-6P (M00003)
  Citrate cycle (TCA cycle, Krebs cycle) (M00009)
  Pyruvate oxidation, pyruvate => acetyl-CoA (M00307)
  Methylcitrate cycle (M00982)

## Related pathways
  Glycolysis / Gluconeogenesis; Ascorbate and aldarate metabolism; Fatty acid biosynthesis; Fatty acid degradation; Oxidative phosphorylation; Arginine biosynthesis; Alanine, aspartate and glutamate metabolism; Valine, leucine and isoleucine degradation; Tyrosine metabolism; D-Amino acid metabolism; Glyoxylate and dicarboxylate metabolism
